Cell wall biosynthesis in Salmonella enterica subsp enterica serovar Mississippi str 2010K 1406
Subsystem of AGORA2 Salmonella enterica subsp enterica serovar Mississippi str 2010K 1406, a genome-scale metabolic model of Salmonella enterica subsp enterica serovar Mississippi str 2010K 1406, version 2.01. It holds 38 reactions and 37 genes.

1. R07384
   CMP + 2 H+ + Plasmenylethanolamine <-> 1-Alkenyl-2-acylglycerol + CDP-ethanolamine(1-)  (cytosol)
   Genes: WP_000964138.1 or B389_RS0103160
   MetaNetX MNXR17268

2. Ethanolamine ammonia-lyase, EC 4.3.1.7
   Ethanolamine -> Acetaldehyde + Ammonium  (cytosol)
   Genes: (WP_000769990.1 or B389_RS0102215) or B389_RS0102210 or (WP_000423762.1 or B389_RS0101555)
   Rhea 15316; KEGG R00749; MetaNetX MNXR97968

3. Ethanolamine phosphorylase, EC 4.99.1.-
   Ethanolamine + phosphate -> (2-Aminoethyl)phosphonate + Hydrogen peroxide  (cytosol)
   Genes: B389_RS0116335 or B389_RS0111685
   MetaNetX MNXR15609

4. glucosamine-1-phosphate N-acetyltransferase, EC 2.3.1.157
   Acetyl-CoA + D-Glucosamine 1-phosphate -> N-Acetyl-D-glucosamine 1-phosphate + CoA + H+  (cytosol)
   Genes: 1212561.4.2514_5_4.peg
   MetaNetX MNXR2417

5. glutamine synthetase (uaaAgld), EC 6.3.1.2
   ATP + Ammonium + Undecaprenyl-diphospho-N-acetylmuramoyl-(N-acetylglucosamine)-L-alanyl-D-glutamyl-L-lysyl-D-alanyl-D-alanine -> ADP + H+ + phosphate + Undecaprenyl-diphospho-N-acetylmuramoyl-(N-acetylglucosamine)-L-alanyl-D-glutaminyl-L-lysyl-D-alanyl-D-alanine  (cytosol)
   Genes: B389_RS0114485
   MetaNetX MNXR83019

6. Hexadecanoyl(palmitoyl)-glycerol-3-phosphate O-acyltransferase
   Glycerol 3-phosphate + fa6coa,Iso-C16:0 CoA Isohexadecanoyl-CoA <-> 1-hexadecanoyl-sn-glycerol 3-phosphate + CoA  (cytosol)
   Genes: (B389_RS0117965 or WP_001272784.1) or (B389_RS0114335 and B389_RS0101755)
   MetaNetX MNXR80496

7. phosphoglucosamine mutase, EC 5.4.2.10
   D-Glucosamine 1-phosphate <-> D-Glucosamine 6-phosphate  (cytosol)
   Genes: 1212561.4.4617_3.peg
   MetaNetX MNXR4183

8. Stearoyl-glycerol-3-phosphate O-acyltransferase
   Glycerol 3-phosphate + Stearoyl-CoA (n-C18:0CoA) -> 1-octadecanoyl-sn-glycerol 3-phosphate + CoA  (cytosol)
   Genes: (B389_RS0117965 or WP_001272784.1) or (B389_RS0114335 and B389_RS0101755)
   MetaNetX MNXR92341

9. Tetradecanoyl-CoA(myristoyl)-glycerol-3-phosphate O-acyltransferase
   Glycerol 3-phosphate + Tetradecanoyl-CoA (n-C14:0CoA) <-> 1-tetradecanoyl-sn-glycerol 3-phosphate + CoA  (cytosol)
   Genes: (WP_001272784.1 or B389_RS0117965) or (B389_RS0101755 and B389_RS0114335)
   MetaNetX MNXR28660

10. dTDP-4-amino-4,6-dideoxy-D-glucose transaminase, EC 2.6.1.59
   dTDP-4-dehydro-6-deoxy-alpha-D-glucose(2-) + L-glutamate -> 2-Oxoglutarate + dTDP-4-amino-4,6-dideoxy-D-galactose  (cytosol)
   Genes: B389_RS0115480
   MetaNetX MNXR76035

11. dTDP-4-amino-4,6-dideoxy-D-glucose acetyltransferase, EC 2.3.1.210
   Acetyl-CoA + dTDP-4-amino-4,6-dideoxy-D-galactose -> CoA + dTDP-4-acetamido-4,6-dideoxy-D-galactose + H+  (cytosol)
   Genes: B389_RS0115485
   MetaNetX MNXR94268

12. DTDP-4-Dehydrorhamnose 3, 5-Epimerase, EC 5.1.3.13
   dTDP-4-dehydro-6-deoxy-alpha-D-glucose(2-) -> dTDP-4-dehydro-6-deoxy-L-mannose(2-)  (cytosol)
   MetaNetX MNXR74752

13. myristoyl-lipoteichoic acid synthesis (n=24), linked, N-acetylglucosamine substituted, EC 2.7.8.-
   Myristoyllipoteichoic acid (n=24), linked, unsubstituted + 24 UDP-N-acetyl-alpha-D-glucosamine(2-) <-> 24 H+ + Myristoyllipoteichoic acid (n=24), linked, N-acetyl-D-glucosamine + 24 UDP  (cytosol)
   Genes: B389_RS0115515
   MetaNetX MNXR67455

14. palmitoyl-lipoteichoic acid synthesis (n=24), linked, N-acetylglucosamine substituted, EC 2.7.8.-
   Palmitoyllipoteichoic acid (n=24), linked, unsubstituted + 24 UDP-N-acetyl-alpha-D-glucosamine(2-) <-> 24 H+ + Palmitoyllipoteichoic acid (n=24), linked, N-acetyl-D-glucosamine + 24 UDP  (cytosol)
   Genes: B389_RS0115515
   MetaNetX MNXR67454

15. stearoyl-lipoteichoic acid synthesis (n=24), linked, N-acetylglucosamine substituted, EC 2.7.8.-
   Stearoyllipoteichoic acid (n=24), linked, unsubstituted + 24 UDP-N-acetyl-alpha-D-glucosamine(2-) <-> 24 H+ + Stearoyllipoteichoic acid (n=24), linked, N-acetyl-D-glucosamine + 24 UDP  (cytosol)
   Genes: B389_RS0115515
   MetaNetX MNXR67456

16. anteisopentadecanoyl-lipoteichoic acid synthesis (n=24), linked, N-acetylglucosamine substituted, EC 2.7.8.-
   Anteisopentadecanoyllipoteichoic acid (n=24), linked, unsubstituted + 24 UDP-N-acetyl-alpha-D-glucosamine(2-) <-> Anteisopentadecanoyllipoteichoic acid (n=24), linked, N-acetyl-D-glucosamine + 24 H+ + 24 UDP  (cytosol)
   Genes: B389_RS0115515
   MetaNetX MNXR67461

17. anteisoheptadecanoyl-lipoteichoic acid synthesis (n=24), linked, N-acetylglucosamine substituted, EC 2.7.8.-
   Anteisoheptadecanoyllipoteichoic acid (n=24), linked, unsubstituted + 24 UDP-N-acetyl-alpha-D-glucosamine(2-) <-> Anteisoheptadecanoyllipoteichoic acid (n=24), linked, N-acetyl-D-glucosamine + 24 H+ + 24 UDP  (cytosol)
   Genes: B389_RS0115515
   MetaNetX MNXR67458

18. isotetradecanoyl-lipoteichoic acid synthesis (n=24), linked, N-acetylglucosamine substituted, EC 2.7.8.-
   Isotetradecanoyllipoteichoic acid (n=24), linked, unsubstituted + 24 UDP-N-acetyl-alpha-D-glucosamine(2-) <-> 24 H+ + Isotetradecanoyllipoteichoic acid (n=24), linked, N-acetyl-D-glucosamine + 24 UDP  (cytosol)
   Genes: B389_RS0115515
   MetaNetX MNXR67459

19. isopentadecanoyl-lipoteichoic acid synthesis (n=24), linked, N-acetylglucosamine substituted, EC 2.7.8.-
   Isopentadecanoyllipoteichoic acid (n=24), linked, unsubstituted + 24 UDP-N-acetyl-alpha-D-glucosamine(2-) <-> 24 H+ + Isopentadecanoyllipoteichoic acid (n=24), linked, N-acetyl-D-glucosamine + 24 UDP  (cytosol)
   Genes: B389_RS0115515
   MetaNetX MNXR67460

20. isohexadecanoyl-lipoteichoic acid synthesis (n=24), linked, N-acetylglucosamine substituted, EC 2.7.8.-
   Isohexadecanoyllipoteichoic acid (n=24), linked, unsubstituted + 24 UDP-N-acetyl-alpha-D-glucosamine(2-) <-> 24 H+ + Isohexadecanoyllipoteichoic acid (n=24), linked, N-acetyl-D-glucosamine + 24 UDP  (cytosol)
   Genes: B389_RS0115515
   MetaNetX MNXR67462

21. isoheptadecanoyl-lipoteichoic acid synthesis (n=24), linked, N-acetylglucosamine substituted, EC 2.7.8.-
   Isoheptadecanoyllipoteichoic acid (n=24), linked, unsubstituted + 24 UDP-N-acetyl-alpha-D-glucosamine(2-) <-> 24 H+ + Isoheptadecanoyllipoteichoic acid (n=24), linked, N-acetyl-D-glucosamine + 24 UDP  (cytosol)
   Genes: B389_RS0115515
   MetaNetX MNXR67457

22. UDP-N-acetylenolpyruvoylglucosamine reductase, EC 1.1.1.158
   H+ + NADPH + UDP-N-acetyl-3-O-(1-carboxyvinyl)-D-glucosamine -> NADP+ + UDP-N-acetylmuramate  (cytosol)
   Genes: WP_000149795.1 or B389_RS0119075
   MetaNetX MNXR55988

23. UDP-N-acetylmuramoyl-L-alanine synthetase, EC 6.3.2.8
   L-alanine + ATP + UDP-N-acetylmuramate -> ADP + H+ + phosphate + UDP-N-acetylmuramoyl-L-alanine  (cytosol)
   Genes: B389_RS0103140 or (WP_000167220.1 or WP_000919210.1)
   MetaNetX MNXR55986

24. UDP-N-acetylmuramoyl-L-alanyl-D-glutamate synthetase, EC 6.3.2.9
   ATP + D-Glutamate + UDP-N-acetylmuramoyl-L-alanine -> ADP + H+ + phosphate + UDP-N-acetylmuramoyl-L-alanyl-D-glutamate  (cytosol)
   Genes: B389_RS0103155
   MetaNetX MNXR5205

25. UDP-N-acetylmuramoyl-L-alanyl-D-glutamate:L-lysine ligase
   ATP + L-lysine + UDP-N-acetylmuramoyl-L-alanyl-D-glutamate <-> ADP + H+ + phosphate + UDP-N-acetylmuramoyl-L-alanyl-alpha-D-glutamyl-L-lysine  (cytosol)
   Genes: WP_031603754.1 or B389_RS0110220

26. UDP-N-acetylmuramoyl-L-alanyl-D-glutamyl-meso-2,6-diaminopimelate synthetase, EC 6.3.2.13
   meso-2,6-Diaminoheptanedioate + ATP + UDP-N-acetylmuramoyl-L-alanyl-D-glutamate -> ADP + H+ + phosphate + UDP-N-acetylmuramoyl-L-alanyl-D-gamma-glutamyl-meso-2,6-diaminopimelate  (cytosol)
   Genes: B389_RS0103170
   MetaNetX MNXR5186

27. UDP-N-acetylmuramoyl-L-alanyl-D-glutamyl-meso-2,6-diaminopimeloyl-D-alanyl-D-alanine synthetase, EC 6.3.2.15
   D-Alanyl-D-alanine + ATP + UDP-N-acetylmuramoyl-L-alanyl-D-gamma-glutamyl-meso-2,6-diaminopimelate -> ADP + H+ + phosphate + UDP-N-acetylmuramoyl-L-alanyl-D-glutamyl-meso-2,6-diaminopimeloyl-D-alanyl-D-alanine  (cytosol)
   MetaNetX MNXR5251

28. phospho-N-acetylmuramoyl-pentapeptide-transferase (meso-2,6-diaminopimelate), EC 2.7.8.13
   Undecaprenyl phosphate + UDP-N-acetylmuramoyl-L-alanyl-D-glutamyl-meso-2,6-diaminopimeloyl-D-alanyl-D-alanine -> Undecaprenyl-diphospho-N-acetylmuramoyl-L-alanyl-D-glutamyl-meso-2,6-diaminopimeloyl-D-alanyl-D-alanine + UMP  (cytosol)
   Genes: B389_RS0103160 or WP_000964138.1
   MetaNetX MNXR4101

29. UDP-N-acetylglucosamine-N-acetylmuramyl-(pentapeptide)pyrophosphoryl-undecaprenol N-acetylglucosamine transferase, EC 2.4.1.227
   UDP-N-acetyl-alpha-D-glucosamine(2-) + Undecaprenyl-diphospho-N-acetylmuramoyl-L-alanyl-D-glutamyl-meso-2,6-diaminopimeloyl-D-alanyl-D-alanine -> H+ + Undecaprenyl-diphospho-N-acetylmuramoyl-(N-acetylglucosamine)-L-ala-D-glu-meso-2,6-diaminopimeloyl-D-ala-D-ala + UDP  (cytosol)
   Genes: WP_000016620.1 or B389_RS0103145
   MetaNetX MNXR55985

30. glutamine synthetase (uaagmda), EC 6.3.1.2
   ATP + Ammonium + Undecaprenyl-diphospho-N-acetylmuramoyl-(N-acetylglucosamine)-L-ala-D-glu-meso-2,6-diaminopimeloyl-D-ala-D-ala -> ADP + H+ + phosphate + Undecaprenyl-diphospho-N-acetylmuramoyl-(N-acetylglucosamine)-L-alanyl-D-glutaminyl-meso-2,6-diaminopimeloyl-D-alanyl-D-alanine  (cytosol)
   Genes: B389_RS0114485
   MetaNetX MNXR83021

31. Peptidoglycan subunit synthesis
   Peptidoglycan polymer (n-1 subunits) + H+ + Undecaprenyl-diphospho-N-acetylmuramoyl-(N-acetylglucosamine)-L-ala-D-glu-meso-2,6-diaminopimeloyl-D-ala-D-ala -> Peptidoglycan polymer (n subunits) + CO2 + Undecaprenyl diphosphate  (cytosol)
   Genes: B389_RS0102805 or B389_RS0120900
   MetaNetX MNXR67415

32. undecaprenyl-diphosphatase, EC 3.6.1.27
   H2O + Undecaprenyl diphosphate -> H+ + phosphate + Undecaprenyl phosphate  (cytosol)
   Genes: WP_001281933.1 or WP_024136626.1 or B389_RS0114325
   MetaNetX MNXR55989

33. UDP-N-acetylglucosamine:undecaprenylphosphate N-acetylglucosamine -1-phosphate transferase, EC 2.7.8.33
   UDP-N-acetyl-alpha-D-glucosamine(2-) + Undecaprenyl phosphate -> UMP + Undecaprenyl diphospho N-acetyl-glucosamine  (cytosol)
   Genes: B389_RS0115515
   MetaNetX MNXR81467

34. phospho-N-acetylmuramoyl-pentapeptide-transferase (gamma-glutamate), EC 2.7.8.13
   UDP-N-acetylmuramoyl-L-alanyl-gamma-D-glutamyl-L-lysyl-D-alanyl-D-alanine + Undecaprenyl phosphate -> Undecaprenyl-diphospho-N-acetylmuramoyl-L-alanyl-gamma-D-glutamyl-L-lysyl-D-alanyl-D-alanine + UMP  (cytosol)
   Genes: B389_RS0103160 or WP_000964138.1
   MetaNetX MNXR55822

35. UDP-N-acetylglucosamine-N-acetylmuramyl-(pentapeptide)pyrophosphoryl-undecaprenol N-acetylglucosamine transferase, EC 2.4.1.227
   Undecaprenyl-diphospho-N-acetylmuramoyl-L-alanyl-gamma-D-glutamyl-L-lysyl-D-alanyl-D-alanine + UDP-N-acetyl-alpha-D-glucosamine(2-) -> H+ + Undecaprenyl-diphospho-N-acetylmuramoyl-(N-acetylglucosamine)-L-alanyl-gamma-D-glutamyl-L-lysyl-D-alanyl-D-alanine + UDP  (cytosol)
   Genes: B389_RS0103145 or WP_000016620.1
   MetaNetX MNXR55984

36. glutamine synthetase (uaaGgla), EC 6.3.1.2
   ATP + Ammonium + Undecaprenyl-diphospho-N-acetylmuramoyl-(N-acetylglucosamine)-L-alanyl-gamma-D-glutamyl-L-lysyl-D-alanyl-D-alanine -> ADP + H+ + phosphate + Undecaprenyl-diphospho-N-acetylmuramoyl-(N-acetylglucosamine)-L-alanyl-D-isoglutaminyl-L-lysyl-D-alanyl-D-alanine  (cytosol)
   Genes: B389_RS0114485
   MetaNetX MNXR83020

37. Undecaprenyl diphosphate synthase, EC 2.5.1.31
   Farnesyl diphosphate + 8 Isopentenyl diphosphate -> 8 Diphosphate + Undecaprenyl diphosphate  (cytosol)
   Genes: B389_RS0102650
   MetaNetX MNXR55990

38. URFGTT, EC 2.1.1.-
   2-Octaprenyl-6-methoxy-1,4-benzoquinone + S-Adenosyl-L-methionine -> 2-Octaprenyl-3-methyl-6-methoxy-1,4-benzoquinone + S-Adenosyl-L-homocysteine + H+  (cytosol)
   Genes: 1212561.4.4411_13.peg
   MetaNetX MNXR56039